One subsystem of Fischerella-sp-NIES-3754 (paromita98/RECONSTRUCTION-OF-GENOME-SCALE-METABOLIC-MODEL), a genome-scale metabolic model of an organism or community that the file does not name: 26 reactions.

1. 3beta-Hydroxyandrost-5-en-17-one:NAD+ 3-oxidoreductase/delta5-delta-4 isomerase, EC 1.1.1.145
   NAD + DHA <=> H+ + NADH + Androstenedione  (cytosol)

2. 3beta-Hydroxyandrost-5-en-17-one:NADP+ 3-oxidoreductase, EC 1.1.1.145
   NADP + DHA <=> H+ + NADPH + Androstenedione  (cytosol)

3. Pregnenolone:NAD+ 3-oxidoreductase, EC 1.1.1.145
   NAD + Pregnenolone <=> H+ + NADH + Progesterone  (cytosol)

4. 5alpha-pregnane-3,20-dione:NADP+ 5-oxidoreductase, EC 1.3.1.22, 1.3.1.4, 1.3.1.30
   H+ + NADPH + Progesterone => NADP + 5alpha-Pregnane-3,20-dione  (cytosol)

5. Pregnenolone:NADP+ 3-oxidoreductase, EC 1.1.1.145
   NADP + Pregnenolone <=> H+ + NADPH + Progesterone  (cytosol)

6. Testosterone delta5-delat4-isomerase, EC 1.1.1.145
   H+ + NADH + Testosterone <=> NAD + Androstenediol  (cytosol)

7. Testosterone delta5-delat4-isomerase, EC 1.1.1.145
   H+ + NADPH + Testosterone <=> NADP + Androstenediol  (cytosol)

8. 5alpha-cholestan-3-one:NADP+ delta4-oxidoreductase, EC 1.3.1.22, 1.3.1.4, 1.3.1.30
   H+ + NADPH + Cholestenone => NADP + 5alpha-Cholestan-3-one  (cytosol)

9. 3-Oxo-delta5-steroid delta5-delat4-isomerase, EC 5.3.3.1
   3-Oxo-delta5-steroid <=> 3-Oxo-delta4-steroid  (cytosol)

10. Cortisol delta5-delat4-isomerase, EC 1.1.1.145
   H+ + NADH + Cortisol <=> NAD + 11beta,17alpha,21-Trihydroxypregnenolone  (cytosol)

11. Cortisol delta5-delat4-isomerase, EC 1.1.1.145
   H+ + NADPH + Cortisol <=> NADP + 11beta,17alpha,21-Trihydroxypregnenolone  (cytosol)

12. 4,5alpha-dihydrocortisone:NADP+ delta4-oxidoreductase, EC 1.3.1.22, 1.3.1.4, 1.3.1.30
   H+ + NADPH + Cortisone => NADP + 4,5alpha-Dihydrocortisone  (cytosol)

13. 17alpha-Hydroxypregnenolone:NAD+ 3-oxidoreductase, EC 1.1.1.145
   NAD + 17alpha-Hydroxypregnenolone <=> H+ + NADH + 17alpha-Hydroxyprogesterone  (cytosol)

14. 17alpha-Hydroxypregnenolone:NADP+ 3-oxidoreductase, EC 1.1.1.145
   NADP + 17alpha-Hydroxypregnenolone <=> H+ + NADPH + 17alpha-Hydroxyprogesterone  (cytosol)

15. 21-Hydroxypregnenolone:NAD+ 3-oxidoreductase, EC 1.1.1.145
   NAD + 21-Hydroxypregnenolone <=> H+ + NADH + DOC  (cytosol)

16. 21-Hydroxypregnenolone:NADP+ 3-oxidoreductase, EC 1.1.1.145
   NADP + 21-Hydroxypregnenolone <=> H+ + NADPH + DOC  (cytosol)

17. 5alpha-Dihydrodeoxycorticosterone:NADP+ 5-oxidoreductase, EC 1.3.1.22, 1.3.1.4, 1.3.1.30
   H+ + NADPH + DOC => NADP + Allopregnane-21-ol-3,20-dione  (cytosol)

18. 16alpha-Hydroxyandrost-4-ene-3,17-dione delta5-delat4-isomerase, EC 1.1.1.145
   H+ + NADH + 4-Androsten-16alpha-ol-3,17-dione <=> NAD + 16alpha-Hydroxydehydroepiandrosterone  (cytosol)

19. 16alpha-Hydroxyandrost-4-ene-3,17-dione delta5-delat4-isomerase, EC 1.1.1.145
   H+ + NADPH + 4-Androsten-16alpha-ol-3,17-dione <=> NADP + 16alpha-Hydroxydehydroepiandrosterone  (cytosol)

20. 11-Deoxycortisol delta5-delat4-isomerase, EC 1.1.1.145
   H+ + NADH + Cortodoxone <=> NAD + 17alpha,21-Dihydroxypregnenolone  (cytosol)

21. 11-Deoxycortisol delta5-delat4-isomerase, EC 1.1.1.145
   H+ + NADPH + Cortodoxone <=> NADP + 17alpha,21-Dihydroxypregnenolone  (cytosol)

22. Delta5-3-ketosteroid isomerase, EC 5.3.3.1
   Campesterol <=> Campest-4-en-3beta-ol  (cytosol)

23. 3beta-hydroxycholanate 3-dehydrogenase (NAD+) forming isoLCA, EC 1.1.1.391
   NAD + Isolithocholate <=> H+ + NADH + 3-Oxo-5beta-cholanate  (cytosol)

24. 3beta-hydroxycholanate 3-dehydrogenase (NADP+) forming isoLCA, EC 1.1.1.393
   NADP + Isolithocholate <=> H+ + NADPH + 3-Oxo-5beta-cholanate  (cytosol)

25. 3beta-hydroxycholanate 3-dehydrogenase (NAD+) forming isoDCA, EC 1.1.1.391
   NAD + 3beta,12alpha-dihydroxy-5beta-cholan-24-oate <=> H+ + NADH + (5beta,12alpha)-12-hydroxy-3-oxocholan-24-oate  (cytosol)

26. 3beta-hydroxycholanate 3-dehydrogenase (NADP+) forming isoDCA, EC 1.1.1.393
   NADP + 3beta,12alpha-dihydroxy-5beta-cholan-24-oate <=> H+ + NADPH + (5beta,12alpha)-12-hydroxy-3-oxocholan-24-oate  (cytosol)

Subsystem: brassinolide biosynthesis I